One subsystem of S9_minglc_871_04-11-2021 (andreas-wagner-uzh/community-assembly-2022), a genome-scale metabolic model of an organism or community that the file does not name: 3 reactions.
The model file names no subsystems; reactions are grouped by the subsystem or pathway that their identifiers have in BiGG, VMH, KEGG or MetaCyc, so a group may be only a fragment of its pathway.

1. D-Galactose:NAD+ 1-oxidoreductase
   NAD + gal <-> NADH + H+ + D-Galactono-1,5-lactone  (cytosol)

2. D-Galactono-1,4-lactone hydroxyacylhydrolase
   H2O + D-Galactono-1,4-lactone <-> galctn-D  (cytosol)

3. D-Galactose:NADP+ 1-oxidoreductase
   NADPH + H+ + gal <-> NADP + galt  (cytosol)

Subsystem: Galactose metabolism